Cofactor and Prosthetic Group Metabolism in an organism or community that the file does not name
Subsystem of LF_bin_17_pep (JianfengLiu1/Biohydrogen_GEMs_iMeta), a genome-scale metabolic model of an organism or community that the file does not name. It holds 6 reactions and 3 genes.
The model file names no subsystems; reactions are grouped by the subsystem or pathway that their identifiers have in BiGG, VMH, KEGG or MetaCyc, so a group may be only a fragment of its pathway.

1. ATP:GTP 3'-diphosphotransferase, EC 2.7.6.5
   ATP + GTP -> AMP + Guanosine 3'-diphosphate 5'-triphosphate + H+  (cytosol)
   Genes: LF_bin_17_GM000456

2. 6-hydroxymethyl-dihydropterin pyrophosphokinase
   6-hydroxymethyl dihydropterin + ATP -> 6-hydroxymethyl-dihydropterin pyrophosphate + AMP + H+  (cytosol)
   Genes: LF_bin_17_GM001159

3. Staphyloferrin A Mediated Iron Acquisition
   Fe2+ + Staphyloferrin A <-> Iron bound extracellular staphyloferrin A  (extracellular space)
   Genes: LF_bin_17_GM000189

4. Staphyloferrin B Mediated Iron Acquisition
   Fe2+ + Staphyloferrin B <-> Iron bound extracellular staphyloferrin B  (extracellular space)
   Genes: LF_bin_17_GM000189

5. Thiazole phosphate synthesis
   ATP + L-Cysteine + 1-deoxy-D-xylulose 5-phosphate + L-Tyrosine -> 4-Hydroxy-benzyl alcohol + 4-Methyl-5-(2-phosphoethyl)-thiazole + L-Alanine + AMP + CO2 + H2O + Diphosphate  (cytosol)

6. O-succinylbenzoate-CoA ligase
   ATP + CoA + H+ + O-Succinylbenzoate -> AMP + Diphosphate + O-Succinylbenzoyl-CoA  (cytosol)

Genes: LF_bin_17_GM000456, LF_bin_17_GM001159, LF_bin_17_GM000189